Taurine and hypotaurine metabolism in Clostridioides difficile CF5
Subsystem of 699036.5 (emmamglass/PATHGENN), a genome-scale metabolic model of Clostridioides difficile CF5. It holds 3 reactions and 6 genes.
The model file names no subsystems; reactions are grouped by the subsystem or pathway that their identifiers have in BiGG, VMH, KEGG or MetaCyc, so a group may be only a fragment of its pathway.
Identifiers like hpaz:K756_11830 are KEGG genes, often of other species, which seem to stand in for this genome's matching genes.

reaction | equation | compartment | EC | gene rule | PMID
(5-L-Glutamyl)-Peptide:Taurine 5-Glutamyltransferase | Taurine + (5-L-Glutamyl)-peptide ⇌ 5-Glutamyl-taurine + Peptide | cytosol | 2.3.2.2 | hpaz:K756_11830 or cdf:CD630_15340 | -
Acetyl-Coa:Phosphate Acetyltransferase | Phosphate + Acetyl-CoA ⇌ Acetylphosphate + CoA | cytosol | 2.3.1.8 | pdc:CDIF630_02124 or rtg:NCTC13098_06494 or cdc:CD196_2524 | -
Acetate Kinase (Ec:2.7.2.1) | ATP + Acetate ⇌ ADP + Acetylphosphate | cytosol | 2.7.2.1, 2.7.2.15 | cdf:CD630_11750 | -

Genes: hpaz:K756_11830, cdf:CD630_15340, pdc:CDIF630_02124, rtg:NCTC13098_06494, cdc:CD196_2524, cdf:CD630_11750